Pathway: Glycerophospholipid metabolism - Erythrobacter sp. 3-20A1M
KEGG pathway eryz00564
Organism: Erythrobacter sp. 3-20A1M (Prokaryotes > Bacteria > Alphaproteobacteria > Erythrobacter)
The steps and any description are KEGG's general ones. This genome's genes are matched to them by orthology.
Only part of this genome's gene assignments is listed here.
Class: Metabolism > Lipid metabolism

## Phosphatidylethanolamine (PE) biosynthesis, PA => PS => PE (module M00093, complete in this genome)
Step 1: Phosphatidate => CDP-diacylglycerol. CTP + Phosphatidate <=> Diphosphate + CDP-diacylglycerol (R01799, EC 2.7.7.41). Catalysed by phosphatidate cytidylyltransferase: F7D01_12085.
Step 2: CDP-diacylglycerol => Phosphatidylserine. CDP-diacylglycerol + L-Serine <=> CMP + Phosphatidylserine (R01800, EC 2.7.8.8). Catalysed by CDP-diacylglycerol---serine O-phosphatidyltransferase: F7D01_12045.
Step 3: Phosphatidylserine => Phosphatidylethanolamine. Phosphatidylserine <=> Phosphatidylethanolamine + CO2 (R02055, EC 4.1.1.65). Catalysed by phosphatidylserine decarboxylase: F7D01_12040.

## Further reactions
  sn-Glycero-3-phosphocholine => sn-Glycerol 3-phosphate + Choline. sn-Glycero-3-phosphocholine + H2O <=> Choline + sn-Glycerol 3-phosphate (R01030, EC 3.1.4.46). Catalysed by glycerophosphoryl diester phosphodiesterase: F7D01_09165.
  sn-Glycerol 3-phosphate <=> Glycerone phosphate. sn-Glycerol 3-phosphate + NAD+ <=> Glycerone phosphate + NADH + H+ (R00842, EC 1.1.1.94). Catalysed by glycerol-3-phosphate dehydrogenase (NAD(P)+): F7D01_02420.
  1-Acyl-sn-glycerol 3-phosphate => Phosphatidate. Phosphatidate + CoA <=> 1-Acyl-sn-glycerol 3-phosphate + Acyl-CoA (R02241, EC 2.3.1.51). Catalysed by 1-acyl-sn-glycerol-3-phosphate acyltransferase: F7D01_08850, F7D01_12665.
  sn-Glycerol 3-phosphate <=> Glycerone phosphate. sn-Glycerol 3-phosphate + NADP+ <=> Glycerone phosphate + NADPH + H+ (R00844, EC 1.1.1.94). Catalysed by glycerol-3-phosphate dehydrogenase (NAD(P)+): F7D01_02420.
  sn-Glycerol 3-phosphate <=> Glycerone phosphate. sn-Glycerol 3-phosphate + FAD <=> Glycerone phosphate + FADH2 (R00848, EC 1.1.5.3). Catalysed by glycerol-3-phosphate dehydrogenase: F7D01_08770.
  sn-Glycerol 3-phosphate => 1-Acyl-sn-glycerol 3-phosphate. Acyl phosphate + sn-Glycerol 3-phosphate <=> 1-Acyl-sn-glycerol 3-phosphate + Orthophosphate (R12241, EC 2.3.1.275). Catalysed by acyl phosphate:glycerol-3-phosphate acyltransferase: plsY (F7D01_13225).
  sn-Glycero-3-phosphoethanolamine => Ethanolamine + sn-Glycerol 3-phosphate. sn-Glycero-3-phosphoethanolamine + H2O <=> Ethanolamine + sn-Glycerol 3-phosphate (R01470, EC 3.1.4.46). Catalysed by glycerophosphoryl diester phosphodiesterase: F7D01_09165.
  CDP-diacylglycerol => Phosphatidylglycerophosphate. CDP-diacylglycerol + sn-Glycerol 3-phosphate <=> CMP + Phosphatidylglycerophosphate (R01801, EC 2.7.8.5). Catalysed by CDP-diacylglycerol---glycerol-3-phosphate 3-phosphatidyltransferase: pgsA (F7D01_12220).

## Modules complete in this genome
  Phosphatidylethanolamine (PE) biosynthesis, PA => PS => PE (M00093)
